One subsystem of The Consensus Genome-Scale Metabolic Model of Yeast (hongzhonglu/digital_cell_course), a genome-scale metabolic model of Saccharomyces cerevisiae S288C: 36 reactions and 8 genes.

reaction | equation | compartment | EC | gene rule | PMID
peroxisomal acyl-CoA thioesterase | decanoyl-CoA + H2O -> CoA + decanoate + H+ | peroxisome | 3.1.2.2 | TES1 [YJR019C] | 10092594
peroxisomal acyl-CoA thioesterase | H2O + lauroyl-CoA -> CoA + H+ + laurate | peroxisome | 3.1.2.2 | TES1 [YJR019C] | 10092594
peroxisomal acyl-CoA thioesterase | H2O + palmitoyl-CoA -> CoA + H+ + palmitate | peroxisome | 3.1.2.2 | TES1 [YJR019C] | 10092594
peroxisomal acyl-CoA thioesterase | H2O + myristoyl-CoA -> CoA + H+ + myristate | peroxisome | 3.1.2.2 | TES1 [YJR019C] | 10092594
peroxisomal acyl-CoA thioesterase | H2O + stearoyl-CoA -> CoA + H+ + stearate | peroxisome | 3.1.2.2 | TES1 [YJR019C] | 10092594
peroxisomal acyl-CoA thioesterase | H2O + octanoyl-CoA -> CoA + H+ + octanoate | peroxisome | 3.1.2.2 | TES1 [YJR019C] | 10092594
enoyl-ACP reductase (butanoyl-ACP) | H+ + NADPH + trans-but-2-enoyl-ACP -> NADP(+) + butanoyl-ACP | mitochondrion | 1.3.1.104 | ETR1 [YBR026C] | 11509667
enoyl-ACP reductase (hexanoyl-ACP) | H+ + NADPH + trans-hex-2-enoyl-ACP -> NADP(+) + hexanoyl-ACP | mitochondrion | 1.3.1.104 | ETR1 [YBR026C] | 11509667
enoyl-ACP reductase (octanoyl-ACP) | H+ + NADPH + trans-oct-2-enoyl-ACP -> NADP(+) + octanoyl-ACP | mitochondrion | 1.3.1.104 | ETR1 [YBR026C] | 11509667
elongase I (3-oxotetradecanoyl-CoA) | lauroyl-CoA + malonyl-CoA + H+ -> CO2 + CoA + 3-oxotetradecanoyl-CoA | endoplasmic reticulum membrane | 2.3.1.199 | ELO1 [YJL196C] | 22345606
B-ketoacyl-CoA reductase ((S)-3-hydroxytetradecanoyl-CoA) | H+ + 3-oxotetradecanoyl-CoA + NADPH -> NADP(+) + (S)-3-hydroxytetradecanoyl-CoA | endoplasmic reticulum membrane | 1.1.1.330 | IFA38 [YBR159W] | 22345606
B-hydroxyacyl-CoA dehydratase (trans-tetradec-2-enoyl-CoA) | (S)-3-hydroxytetradecanoyl-CoA <-> H2O + trans-tetradec-2-enoyl-CoA | endoplasmic reticulum membrane | 4.2.1.134 | PHS1 [YJL097W] | 22345606
elongase I (3-oxopalmitoyl-CoA) | malonyl-CoA + H+ + myristoyl-CoA -> CO2 + CoA + 3-oxopalmitoyl-CoA | endoplasmic reticulum membrane | 2.3.1.199 | ELO1 [YJL196C] | 22345606
B-ketoacyl-CoA reductase ((S)-3-hydroxypalmitoyl-CoA) | H+ + 3-oxopalmitoyl-CoA + NADPH -> NADP(+) + (S)-3-hydroxypalmitoyl-CoA | endoplasmic reticulum membrane | 1.1.1.330 | IFA38 [YBR159W] | 22345606
B-hydroxyacyl-CoA dehydratase (trans-hexadec-2-enoyl-CoA) | (S)-3-hydroxypalmitoyl-CoA <-> H2O + trans-hexadec-2-enoyl-CoA | endoplasmic reticulum membrane | 4.2.1.134 | PHS1 [YJL097W] | 22345606
elongase II (3-oxooctadecanoyl-CoA) | malonyl-CoA + H+ + palmitoyl-CoA -> CO2 + CoA + 3-oxooctadecanoyl-CoA | endoplasmic reticulum membrane | 2.3.1.199 | ELO2 [YCR034W] | 22345606
B-ketoacyl-CoA reductase (3-hydroxyoctadecanoyl-CoA) | H+ + 3-oxooctadecanoyl-CoA + NADPH -> NADP(+) + 3-hydroxyoctadecanoyl-CoA | endoplasmic reticulum membrane | 1.1.1.330 | IFA38 [YBR159W] | 22345606
B-hydroxyacyl-CoA dehydratase (trans-octadec-2-enoyl-CoA) | 3-hydroxyoctadecanoyl-CoA <-> H2O + trans-octadec-2-enoyl-CoA | endoplasmic reticulum membrane | 4.2.1.134 | PHS1 [YJL097W] | 22345606
elongase II or III (3-oxoicosanoyl-CoA) | malonyl-CoA + H+ + stearoyl-CoA -> CO2 + CoA + 3-oxoicosanoyl-CoA | endoplasmic reticulum membrane | 2.3.1.199 | ELO2 [YCR034W] or ELO3 [YLR372W] | 22345606
B-ketoacyl-CoA reductase (3-hydroxyicosanoyl-CoA) | H+ + 3-oxoicosanoyl-CoA + NADPH -> NADP(+) + 3-hydroxyicosanoyl-CoA | endoplasmic reticulum membrane | 1.1.1.330 | IFA38 [YBR159W] | 22345606
B-hydroxyacyl-CoA dehydratase (trans-icos-2-enoyl-CoA) | 3-hydroxyicosanoyl-CoA <-> H2O + trans-icos-2-enoyl-CoA | endoplasmic reticulum membrane | 4.2.1.134 | PHS1 [YJL097W] | 22345606
elongase II or III (3-oxodocosanoyl-CoA) | malonyl-CoA + H+ + icosanoyl-CoA -> CO2 + CoA + 3-oxodocosanoyl-CoA | endoplasmic reticulum membrane | 2.3.1.199 | ELO2 [YCR034W] or ELO3 [YLR372W] | 22345606
B-ketoacyl-CoA reductase (3-hydroxydocosanoyl-CoA) | H+ + 3-oxodocosanoyl-CoA + NADPH -> NADP(+) + 3-hydroxydocosanoyl-CoA | endoplasmic reticulum membrane | 1.1.1.330 | IFA38 [YBR159W] | 22345606
B-hydroxyacyl-CoA dehydratase (trans-docos-2-enoyl-CoA) | 3-hydroxydocosanoyl-CoA <-> H2O + trans-docos-2-enoyl-CoA | endoplasmic reticulum membrane | 4.2.1.134 | PHS1 [YJL097W] | 22345606
elongase II or III (3-oxotetracosanoyl-CoA) | malonyl-CoA + H+ + docosanoyl-CoA -> CO2 + CoA + 3-oxotetracosanoyl-CoA | endoplasmic reticulum membrane | 2.3.1.199 | ELO2 [YCR034W] or ELO3 [YLR372W] | 22345606
B-ketoacyl-CoA reductase (3-hydroxytetracosanoyl-CoA) | H+ + 3-oxotetracosanoyl-CoA + NADPH -> NADP(+) + 3-hydroxytetracosanoyl-CoA | endoplasmic reticulum membrane | 1.1.1.330 | IFA38 [YBR159W] | 22345606
B-hydroxyacyl-CoA dehydratase (trans-tetracos-2-enoyl-CoA) | 3-hydroxytetracosanoyl-CoA -> H2O + trans-tetracos-2-enoyl-CoA | endoplasmic reticulum membrane | 4.2.1.134 | PHS1 [YJL097W] | 22345606
B-ketoacyl-CoA reductase ((S)-3-hydroxyhexacosanoyl-CoA) | H+ + 3-oxohexacosanoyl-CoA + NADPH -> NADP(+) + (S)-3-hydroxyhexacosanoyl-CoA | endoplasmic reticulum membrane | 1.1.1.330 | IFA38 [YBR159W] | 22345606
B-hydroxyacyl-CoA dehydratase (trans-hexacos-2-enoyl-CoA) | (S)-3-hydroxyhexacosanoyl-CoA <-> H2O + trans-hexacos-2-enoyl-CoA | endoplasmic reticulum membrane | 4.2.1.134 | PHS1 [YJL097W] | 22345606
palmitoyl-CoA desaturase (n-C16:0CoA -> n-C16:1CoA), ER membrane | H+ + palmitoyl-CoA + oxygen + NADH -> 2 H2O + palmitoleoyl-CoA(4-) + NAD | endoplasmic reticulum membrane | 1.14.19.1 | OLE1 [YGL055W] | 22345606
stearoyl-CoA desaturase (n-C18:0CoA -> n-C18:1CoA), ER membrane | H+ + stearoyl-CoA + oxygen + NADH -> 2 H2O + NAD + oleoyl-CoA | endoplasmic reticulum membrane | 1.14.19.1 | OLE1 [YGL055W] | 22345606
peroxisomal acyl-CoA thioesterase (4:0) | H2O + butanoyl-CoA -> CoA + 5 H+ + butyrate | peroxisome | 3.1.2.2 | TES1 [YJR019C] | 16490786
peroxisomal acyl-CoA thioesterase (6:0) | H2O + hexanoyl-CoA -> CoA + 5 H+ + hexanoate | peroxisome | 3.1.2.2 | TES1 [YJR019C] | 16490786
peroxisomal acyl-CoA thioesterase (16:1) | H2O + palmitoleoyl-CoA(4-) -> CoA + H+ + palmitoleate | peroxisome | 3.1.2.2 | TES1 [YJR019C] | 16490786
peroxisomal acyl-CoA thioesterase (18:1) | H2O + oleoyl-CoA -> CoA + H+ + oleate | peroxisome | 3.1.2.2 | TES1 [YJR019C] | 16490786
palmitoyl-CoA hydrolase | H2O + trans-2,cis-9-octadecadienoyl-CoA -> CoA + H+ + (9Z,12Z)-octadecadienoate | cytoplasm | 3.1.2.-, 3.1.2.2 | - | -

Subsystem: Biosynthesis of unsaturated fatty acids